A KEGG organism pathway
Organism: Bordetella bronchiseptica RB50 (Prokaryotes > Bacteria > Betaproteobacteria > Bordetella)
The steps and any description are KEGG's general ones. This genome's genes are matched to them by orthology.

Interactions and regulation (reference wiring, genes placed by orthology)
Key: -> activation, -| inhibition, => induced expression, =| repressed expression, --- binding, -+- dissociation, ..> indirect effect, -/- lost interaction, ... state change.
ptsI -> ptsH (phosphorylation)
ptsH -> BB2153 [manXa] (phosphorylation)
BB2153 [manXa] is linked to D-Mannose 6-phosphate (relation type not given)
D-Mannose is linked to BB2153 [manXa] (relation type not given)
Nitrogen is linked to rpoP (relation type not given)

Genes
ptsI (BB2155): phosphoenolpyruvate-protein phosphotransferase [K08483; EC 2.7.3.9]
ptsH (BB2154): phosphocarrier protein HPr [K02784]
BB2153: putative IIa component of sugar transport PTS system [K02793; EC 2.7.1.191]
rpoP (BB4507): nitrogen regulatory IIA protein [K02806; EC 2.7.1.-]

The pathway described above: Phosphotransferase system (PTS) - Bordetella bronchiseptica RB50
KEGG pathway bbr02060
Class: Environmental Information Processing > Membrane transport
